NAD Metabolism in Sutterella wadsworthensis 2 1 59BFAA
Subsystem of EMBL GEMs Sutterella wadsworthensis 2 1 59BFAA, a genome-scale metabolic model of Sutterella wadsworthensis 2 1 59BFAA. It holds 6 reactions and 2 genes.
The model file names no subsystems; reactions are grouped by the subsystem or pathway that their identifiers have in BiGG, VMH, KEGG or MetaCyc, so a group may be only a fragment of its pathway.

1. Nicotinate-mononucleotide adenylyltransferase (NADS2), EC 6.3.5.1
   ATP + Deamino-NAD+ + L-Glutamine + H2O → AMP + L-Glutamate + H+ + NAD+ + Diphosphate  (cytosol)
   Genes: WP_005436857.1

2. Nicotinamide ribonucleotide phosphohydrolase (NMNHYD), EC 3.1.3.5
   H2O + NMN → Phosphate + N Ribosylnicotinamide C11H15N2O5  (cytosol)
   Genes: WP_005434130.1

3. Purine nucleoside phosphorylase (PNP), EC 2.4.2.1
   Phosphate + N Ribosylnicotinamide C11H15N2O5 ⇌ H+ + Nicotinamide + Alpha-D-Ribose 1-phosphate  (cytosol)

4. Nucleotide phosphatase (NP1), EC 2.4.2.1
   H+ + Nicotinate + Alpha-D-Ribose 1-phosphate → Phosphate + Nicotinate D-ribonucleoside  (cytosol)

5. Nicotinate D-ribonucleotide synthase (ATP) (NICRNS), EC 2.7.1.173
   ATP + Nicotinate D-ribonucleoside → ADP + H+ + Nicotinate D-ribonucleotide  (cytosol)
   Genes: WP_005434130.1

6. 5'-nucleotidase (NT5C), EC 3.1.3.5
   H2O + Nicotinate D-ribonucleotide → Phosphate + Nicotinate D-ribonucleoside  (cytosol)